Boundary conditions - core in Homo sapiens
Subsystem of S1SBMLmodel (Benjamin-Reyes-S/MitoCore-curation-workflow), a genome-scale metabolic model of Homo sapiens. It holds 10 reactions.

reaction | equation | compartment | EC | gene rule | PMID
Biomass_MitoCore: Biomass MitoCore Biomass Sink | Biomass [cytosol] → Biomass [external] | several | - | - | -
O2t: O2t o2 transport (diffusion) | Oxygen [external] → Oxygen [cytosol] | several | - | - | -
CO2t: CO2t CO2 transporter via diffusion | CO2 [external] ⇌ CO2 [cytosol] | several | - | - | -
HCO3t_MitoCore: HCO3t MitoCore Bicarbonate diffusion | HCO3- [external] ⇌ HCO3- [cytosol] | several | - | - | -
GLCt1r: GLCt1r glucose transport | D-Glucose [external] ⇌ D-Glucose [cytosol] | several | - | - | -
HDCAtr: HDCAtr fatty acid transport via diffusion | Hexadecanoic acid [cytosol] → Hexadecanoic acid [external] | several | - | - | -
HDCAtm_MitoCore: HDCAtm MitoCore fatty acid accumulation - mitochondria | Hexadecanoic acid [mitochondrion] → Hexadecanoic acid [external] | several | - | - | -
L_LACt2r: L LACt2r L-lactate reversible transport via proton symport | H [cytosol] + (S)-Lactate [cytosol] → H [external] + (S)-Lactate [external] | several | - | - | -
BHBt: BHBt (R)-3-Hydroxybutanoate transport via H+ symport | H [external] + (R)-3-Hydroxybutanoate [external] → H [cytosol] + (R)-3-Hydroxybutanoate [cytosol] | several | - | - | - Closed in the default model.
ACACt2: ACACt2 acetoacetate transport via proton symport | H [external] + Acetoacetate [external] → H [cytosol] + Acetoacetate [cytosol] | several | - | - | - Closed in the default model.